One subsystem of iNJ661_middlebrook_ficha2 (rocobull/Trabalho_BS_Grupo1), a genome-scale metabolic model of an organism or community that the file does not name: 9 reactions.
The model file names no subsystems; reactions are grouped by the subsystem or pathway that their identifiers have in BiGG, VMH, KEGG or MetaCyc, so a group may be only a fragment of its pathway.

1. Imidazole-glycerol-3-phosphate synthase, EC 2.4.2.-, 4.1.3.-, 4.3.2.
   L-Glutamine + 5-[(5-phospho-1-deoxyribulos-1-ylamino)methylideneamino]-1-(5-phosphoribosyl)imidazole-4-carboxamide => 5-Amino-1-(5-Phospho-D-ribosyl)imidazole-4-carboxamide + D-erythro-1-(Imidazol-4-yl)glycerol 3-phosphate + L-Glutamate + H+  (cytoplasm)

2. imidazoleglycerol-phosphate dehydratase, EC 4.2.1.19
   D-erythro-1-(Imidazol-4-yl)glycerol 3-phosphate => H2O + 3-(Imidazol-4-yl)-2-oxopropyl phosphate  (cytoplasm)

3. histidinol-phosphate transaminase, EC 2.6.1.9
   L-Glutamate + 3-(Imidazol-4-yl)-2-oxopropyl phosphate => 2-Oxoglutarate + L-Histidinol phosphate  (cytoplasm)

4. histidinol-phosphatase, EC 3.1.3.15
   H2O + L-Histidinol phosphate => L-Histidinol + Phosphate  (cytoplasm)

5. histidinol dehydrogenase, EC 1.1.1.23
   H2O + L-Histidinol + 2 NAD+ => 3 H+ + L-Histidine + 2 NADH  (cytoplasm)

6. phosphoribosylpyrophosphate synthetase, EC 2.7.6.1
   ATP + alpha-D-Ribose 5-phosphate <=> AMP + H+ + 5-Phospho-alpha-D-ribose 1-diphosphate  (cytoplasm)

7. ATP phosphoribosyltransferase, EC 2.4.2.17
   ATP + 5-Phospho-alpha-D-ribose 1-diphosphate => Diphosphate + 1-(5-Phosphoribosyl)-ATP  (cytoplasm)

8. phosphoribosyl-ATP pyrophosphatase, EC 3.6.1.31
   H2O + 1-(5-Phosphoribosyl)-ATP => H+ + Diphosphate + 1-(5-Phosphoribosyl)-AMP  (cytoplasm)

9. phosphoribosyl-AMP cyclohydrolase, EC 3.5.4.19
   H2O + 1-(5-Phosphoribosyl)-AMP => 1-(5-Phosphoribosyl)-5-[(5-phosphoribosylamino)methylideneamino]imidazole-4-carboxamide  (cytoplasm)

Subsystem: Histidine metabolism